1382927.3 (emmamglass/PATHGENN): Citrate cycle (TCA cycle)
Organism: Helicobacter pylori oki898
7 reactions and 8 genes.
The model file names no subsystems; reactions are grouped by the subsystem or pathway that their identifiers have in BiGG, VMH, KEGG or MetaCyc, so a group may be only a fragment of its pathway.
Identifiers like hpyj:HPOKI898_01260 are KEGG genes, often of other species, which seem to stand in for this genome's matching genes.

- Q + Succinate <=> QH2 + Fumarate in the cytosol. Complex_II (EC 1.3.5.1), encoded by hpyj:HPOKI898_01260 or heq:HPF32_0199 or hhe:HH_1813 or hpyj:HPOKI898_01265.
- L-Malate <=> H2O + Fumarate in the cytosol. Fumarate Hydratase (EC 4.2.1.2), encoded by hpyb:HPOKI102_07010.
- H2O + Acetyl-CoA + Oxaloacetate => CoA + H+ + Citrate in the cytosol. Citrate Synthase (EC 2.3.3.1, 2.3.3.16, 2.3.3.3), encoded by hpyf:HPOKI422_00165.
- Citrate <=> H2O + cis-Aconitate in the cytosol. Aconitate Hydratase (EC 4.2.1.3, 4.2.1.4), encoded by hpyf:HPOKI422_03120.
- cis-Aconitate + H2O <=> Isocitrate in the cytosol. Aconitate Hydratase, Cytoplasmic, Putative / Citrate Hydro-Lyase/Aconitase, Putative (EC 4.2.1.3), encoded by hpyf:HPOKI422_03120.
- NADP + Isocitrate <=> NADPH + H+ + Oxalosuccinate in the cytosol. Isocitrate:Nadp+ Oxidoreductase (EC 1.1.1.42), encoded by hpyf:HPOKI422_00170.
- Oxalosuccinate + H+ => CO2 + 2-Oxoglutarate in the cytosol. IDH (ambiguous) (EC 1.1.1.42, 4.1.1.-), encoded by hpyf:HPOKI422_00170.